One subsystem of AGORA2 Escherichia coli KTE220, a genome-scale metabolic model of Escherichia coli KTE220, version 2.01: 11 reactions and 13 genes.

1. 2-hydroxyglutarate dehydrogenase, EC 1.1.99.2
   2-Oxoglutarate + H+ + NADH <-> 2-hydroxyglutarate + NAD+  (cytosol)
   Genes: WP_001305290.1

2. Acetyl-CoA:acetoacetyl-CoA transferase, reversible, EC 2.8.3.8
   Acetoacetyl-CoA + Acetate <-> Acetoacetate + Acetyl-CoA  (cytosol)
   Genes: (A17E_RS13025 or A17E_RS16160 or A17E_RS03490) and (A17E_RS13020 or A17E_RS03490 or A17E_RS16160)

3. (R)-3-Hydroxybutanoate:NAD+ oxidoreductase, EC 1.1.1.30
   (R)-3-hydroxybutyrate + NAD+ <-> Acetoacetate + H+ + NADH  (cytosol)
   Genes: A17E_RS10855

4. Acetyl-CoA:butyrate-CoA transferase, reversible, EC 2.8.3.8
   Acetate + Butanoyl-CoA <-> Acetyl-CoA + Butyrate  (cytosol)
   Genes: (A17E_RS13025 or A17E_RS16160 or A17E_RS03490) and (A17E_RS13020 or A17E_RS03490 or A17E_RS16160)

5. glutaryl-CoA dehydrogenase, EC 1.3.8.6
   FAD + glutaryl-CoA(5-) + H+ -> crotonoyl-CoA(4-) + CO2 + FADH2  (cytosol)

6. acyl-CoA dehydrogenase (butanoyl-CoA), EC 1.3.8.1
   crotonoyl-CoA(4-) + H+ + NADH <-> Butanoyl-CoA + NAD+  (cytosol)
   Genes: A17E_RS23190

7. malate decarboxylating oxidoreductase (decarboxylating), EC 1.1.1.83
   D-Malate + NAD+ -> CO2 + NADH + Pyruvate  (cytosol)
   Genes: A17E_RS0124000 and A17E_RS0124000

8. acetoacetyl-CoA reductase reversible
   Acetoacetyl-CoA + H+ + NADPH -> (S)-3-hydroxybutanoyl-CoA(4-) + NADP+  (cytosol)
   Genes: WP_000982270.1 or WP_000982270.1

9. (S)-3-Hydroxybutanoyl-coa[c] 3-epimerase, EC 5.1.2.3
   (S)-3-hydroxybutanoyl-CoA(4-) <-> (R)-3-hydroxybutanoyl-CoA(4-)  (cytosol)
   Genes: (A17E_RS04575 or A17E_RS12465) or (A17E_RS04575 or A17E_RS12465)

10. succinate-semialdehyde dehydrogenase (NAD), reversible, EC 1.2.1.16, 1.2.1.24
   H2O + NAD+ + Succinic semialdehyde <-> 2 H+ + NADH + Succinate  (cytosol)
   Genes: A17E_RS17085

11. succinate-semialdehyde dehydrogenase (NADP), reversible, EC 1.2.1.16
   H2O + NADP+ + Succinic semialdehyde <-> 2 H+ + NADPH + Succinate  (cytosol)
   Genes: A17E_RS11240

Genes: WP_001305290.1, A17E_RS04575, A17E_RS12465, A17E_RS13025, A17E_RS16160, A17E_RS03490, A17E_RS13020, A17E_RS23190, A17E_RS10855, A17E_RS0124000, WP_000982270.1, A17E_RS17085, A17E_RS11240

Subsystem: Butanoate metabolism